thiamine salvage IV (yeast) in an organism or community that the file does not name
Subsystem of SRR22360830_bin.16 (ParkinsonLab/Chicken_microbiome), a genome-scale metabolic model of an organism or community that the file does not name. It holds 3 reactions and 2 genes.

- H2O + Thiamin -> H+ + Toxopyrimidine + 4-Methyl-5--2-hydroxyethyl-thiazole in the cytosol. Thiamin hydrolase (EC 3.5.99.2), encoded by k141_113410_1189_542.
- ATP + Toxopyrimidine -> H+ + ADP + 4-Amino-5-phosphomethyl-2-methylpyrimidine in the cytosol. ATP:4-amino-5-hydroxymethyl-2-methylpyrimidine 5-phosphotransferase (EC 2.7.1.49), encoded by k141_94626_97_858.
- H+ + ATP + 4-Amino-5-phosphomethyl-2-methylpyrimidine <-> ADP + 4-Amino-2-methyl-5-diphosphomethylpyrimidine in the cytosol. ATP:4-amino-2-methyl-5-phosphomethylpyrimidine phosphotransferase (EC 2.7.4.7), encoded by k141_94626_97_858.